Shewanella_SEED_model (Waschina/gapseqEval): Galactose metabolism
Organism: an organism or community that the file does not name
6 reactions and 5 genes.
The model file names no subsystems; reactions are grouped by the subsystem or pathway that their identifiers have in BiGG, VMH, KEGG or MetaCyc, so a group may be only a fragment of its pathway.

1. Stachyose fructohydrolase (rxn02597_c0), EC 3.2.1.26
   H2O + Stachyose <-> D-Fructose + Manninotriose  (cytosol_0)
   Genes: 6666666.524381.peg.2396

2. ATP:D-tagatose-6-phosphate 1-phosphotransferase (rxn02314_c0), EC 2.7.1.11, 2.7.1.144, 2.7.1.56
   ATP + D-Tagatose 6-phosphate <-> ADP + H+ + D-Tagatose 1,6-biphosphate  (cytosol_0)
   Genes: 6666666.524381.peg.672

3. UDPglucose 4-epimerase (rxn00214_c0), EC 5.1.3.2
   UDP-glucose <-> UDP-galactose  (cytosol_0)
   Genes: 6666666.524381.peg.1620 or 6666666.524381.peg.3115

4. Raffinose fructohydrolase (rxn01737_c0), EC 3.2.1.26
   H2O + Melitose -> D-Fructose + Melibiose  (cytosol_0)
   Genes: 6666666.524381.peg.2396

5. 2 dehydro 3 deoxy D galactonate 6 phosphate D glyceraldehyde 3 phosphate lyase pyruvate forming (rxn00783_c0), EC 4.1.2.21, 4.1.2.55
   2-Dehydro-3-deoxy-D-galactonate 6-phosphate <-> Pyruvate + Glyceraldehyde3-phosphate  (cytosol_0)
   Genes: 6666666.524381.peg.1256

6. ATP:D-galactose 1-phosphotransferase (rxn00808_c0), EC 2.7.1.6
   ATP + Galactose <-> ADP + H+ + D-Galactose 1-phosphate  (cytosol_0)
   Genes: 6666666.524381.peg.672

Genes: 6666666.524381.peg.2396, 6666666.524381.peg.672, 6666666.524381.peg.1620, 6666666.524381.peg.3115, 6666666.524381.peg.1256